Riboflavin metabolism in Campylobacter jejuni subsp. jejuni 00-2538
Subsystem of 1380768.3 (emmamglass/Bacterial_Pathogens_GENRE_Database), a genome-scale metabolic model of Campylobacter jejuni subsp. jejuni 00-2538. It holds 9 reactions and 7 genes.
The model file names no subsystems; reactions are grouped by the subsystem or pathway that their identifiers have in BiGG, VMH, KEGG or MetaCyc, so a group may be only a fragment of its pathway.
The model names genes by KEGG entries, such as cjp:A911_07810. These are probably homologs, not this organism's own genes.

- 5-Amino-6--5-phosphoribitylaminouracil + NADP <-> NADPH + H+ + 5-Amino-6--5-phosphoribosylaminouracil in the cytosol. 5-Amino-6-(5-Phosphoribitylamino)Uracil:Nadp+ 1'-Oxidoreductase (EC 1.1.1.193), encoded by cjp:A911_07810.
- 3 H2O + GTP -> PPi + Formate + 3 H+ + 2,5-Diamino-6-(5'-phosphoribosylamino)-4-pyrimidineone in the cytosol. GTP 7,8-8,9-dihydrolase (diphosphate-forming) (EC 3.5.4.25), encoded by cje:Cj0996 or cje:Cj0572.
- 2,5-Diamino-6-(5'-phosphoribosylamino)-4-pyrimidineone + H2O + H+ -> 5-Amino-6--5-phosphoribosylaminouracil + NH3 in the cytosol. 2,5-Diamino-6-hydroxy-4-(5-phosphoribosylamino)-pyrimidine 2-aminohydrolase (EC 3.5.4.26), encoded by cjp:A911_07810.
- D-Ribulose5-phosphate -> Formate + H+ + 3-4-dihydroxy-2-butanone4-phosphate in the cytosol. 3,4-Dihydroxy-2-butanone 4-phosphate synthase (EC 4.1.99.12), encoded by cje:Cj0572.
- 3-4-dihydroxy-2-butanone4-phosphate + 4--1-D-Ribitylamino-5-aminouracil -> 2 H2O + Phosphate + H+ + 6-7-Dimethyl-8--1-D-ribityllumazine in the cytosol. 5-amino-6-(D-ribitylamino)uracil butanedionetransferase (EC 2.5.1.78), encoded by cje:Cj0383c.
- 2 6-7-Dimethyl-8--1-D-ribityllumazine + H+ -> 4--1-D-Ribitylamino-5-aminouracil + Riboflavin in the cytosol. 6,7-Dimethyl-8-(1-D-ribityl)lumazine:6,7-dimethyl-8-(1-D-ribityl) (EC 2.5.1.9), encoded by cje:Cj1218c.
- Riboflavin + ATP <-> FMN + ADP in the cytosol. ATP:riboflavin 5'-phosphotransferase (EC 2.7.1.26), encoded by cje:Cj0589 or sbr:SY1_23010.
- ATP + FMN -> FAD + PPi in the cytosol. ATP:FMN adenylyltransferase (EC 2.7.7.2), encoded by cje:Cj0589 or sbr:SY1_23010.
- H2O + 5-Amino-6--5-phosphoribitylaminouracil -> Phosphate + 4--1-D-Ribitylamino-5-aminouracil in the cytosol. pyrimidine phosphatase (EC 3.1.3.-, 3.1.3.104), no gene assigned.